Path2Models BMID000000142011: Naphthalene degradation
Organism: Herbaspirillum seropedicae (strain SmR1)
3 reactions and 6 genes.
The model assigns no subsystems; reactions are grouped by the KEGG pathway of their KEGG reaction, so a group may be only a fragment of its pathway. Arrows are two-way because the pipeline did not curate directions.

- H(+) + NADH(2-) + 1-naphthaldehyde <=> (1-naphthyl)methanol + NAD(+) in the intracellular. 1-hydroxymethylnaphthalene:NAD+ oxidoreductase (EC 1.1.1.1), encoded by Hsero_0964 or Hsero_2713 or Hsero_2795.
- H(+) + NADH(2-) + 2-naphthaldehyde <=> (2-naphthyl)methanol + NAD(+) in the intracellular. (2-naphthyl)methanol:NAD+ oxidoreductase (EC 1.1.1.1, 1.1.1.90), encoded by Hsero_0964 or Hsero_2713 or Hsero_2795.
- 2-hydroxychromene-2-carboxylate <=> (3E)-4-(2-hydroxyphenyl)-2-oxobut-3-enoate in the intracellular. 2-hydroxy-2H-chromene-2-carboxylate---(3E)-4-(2-hydroxyphenyl)-2-oxobut-3-enoate isomerase (EC 5.99.1.4), encoded by MetaCyc_GCTT_590_MONOMER or MetaCyc_GCTT_1272_MONOMER or MetaCyc_GCTT_4688_MONOMER.

Genes: Hsero_0964, Hsero_2713, Hsero_2795, MetaCyc_GCTT_590_MONOMER, MetaCyc_GCTT_1272_MONOMER, MetaCyc_GCTT_4688_MONOMER